One subsystem of AGORA2 Salmonella enterica subsp enterica serovar Agona str 39 O 03, a genome-scale metabolic model of Salmonella enterica subsp enterica serovar Agona str 39 O 03, version 2.01: 30 reactions and 58 genes.

reaction | equation | compartment | EC | gene rule | PMID
ATP:D-allose 6-phosphotransferase | D-Allose + ATP <=> ADP + D-Allose 6-phosphate + H+ | cytosol | - | WP_042845063.1 | -
alpha-D-mannosyl-3-phosphoglycerate phosphohydrolase | 2-(alpha-D-Mannosyl)-3-phosphoglycerate + H2O <=> H+ + 2(alpha-D-Mannosyl)-D-glycerate + phosphate | cytosol | - | WP_000127031.1 | -
D-Fructose 2-phosphate phosphatase | beta-D-Fructose 2-phosphate + H2O <=> D-Fructose + H+ + phosphate | cytosol | - | WP_000830109.1 | -
Hexokinase (D-Fructose:ATP) | ATP + D-Fructose => ADP + D-Fructose 6-phosphate + H+ | cytosol | 2.7.1.1, 2.7.1.4 | SA39_RS12705 or WP_001219283.1 | -
ADP:D-fructose-6-phosphate 1-phosphotransferase | ADP + D-Fructose 6-phosphate <=> AMP + D-Fructose 1,6-bisphosphate + H+ | cytosol | - | WP_000350272.1 or WP_000844730.1 or SA39_RS24805 or WP_042845540.1 or SA39_RS15840 or SA39_RS21435 | -
mannitol-1-phosphate 5-dehydrogenase | D-Mannitol 1-phosphate + NAD+ <=> D-Fructose 6-phosphate + H+ + NADH | cytosol | 1.1.1.17 | (WP_031602417.1 or SA39_RS17350) or (WP_031602417.1 or SA39_RS17350) | -
Mannose-6-Phosphate Isomerase | D-Mannose 6-phosphate <=> D-Fructose 6-phosphate | cytosol | 5.3.1.8 | SA39_RS10020 or SA39_RS17620 or SA39_RS10135 or SA39_RS12685 or WP_001170625.1 | -
sorbitol-6-phosphate dehydrogenase | NAD+ + D-Sorbitol 6-phosphate <=> D-Fructose 6-phosphate + H+ + NADH | cytosol | 1.1.1.140 | SA39_RS14650 or SA39_RS14650 | -
Ketohexokinase | ATP + D-Fructose => ADP + D-Fructose 1-phosphate + H+ | cytosol | 2.7.1.3 | SA39_RS04830 | -
D-Fructose 1-Phosphate D-Glyceraldehyde-3-Phosphate-Lyase | D-Fructose 1-phosphate <=> Dihydroxyacetone phosphate + D-Glyceraldehyde | cytosol | 4.1.2.13 | SA39_RS07875 | -
L-fuculose 1-phosphate aldolase | L-Fuculose 1-phosphate <=> Dihydroxyacetone phosphate + (S)-lactaldehyde | cytosol | 4.1.2.17 | SA39_RS08375 or SA39_RS09435 | -
Rhamnulose-1-phosphate aldolase | L-Rhamnulose 1-phosphate <=> Dihydroxyacetone phosphate + (S)-lactaldehyde | cytosol | 4.1.2.19 | WP_001179685.1 or SA39_RS12815 | -
Triokinase | ATP + D-Glyceraldehyde => ADP + Glyceraldehyde 3-phosphate + H+ | cytosol | 2.7.1.28 | SA39_RS01080 or WP_000706487.1 or SA39_RS08450 or WP_000706369.1 or SA39_RS03200 or WP_042844583.1 | -
xylose isomerase | D-glucose <=> D-Fructose | cytosol | 5.3.1.5 | WP_000790027.1 or SA39_RS12160 | -
ATP:erythritol 4-phosphotransferase | ATP + Erythritol <=> ADP + D-Erythritol 4-phosphate | cytosol | - | SA39_RS12610 or WP_000136808.1 | -
Fructose-2, 6-Bisphosphate 2-Phosphatase | beta-D-fructofuranose 2,6-bisphosphate(4-) + H2O => D-Fructose 6-phosphate + phosphate | cytosol | 3.1.3.46 | SA39_RS20635 or SA39_RS12505 or SA39_RS00920 or WP_051138908.1 | -
L-fucose isomerase | L-fucose <=> L-fuculose | cytosol | 5.3.1.25 | - | -
L-fuculokinase | ATP + L-fuculose => ADP + L-Fuculose 1-phosphate + H+ | cytosol | 2.7.1.51 | SA39_RS08360 or WP_042845191.1 | -
Fucokinase | ATP + L-fucose => ADP + L-Fucose 1-phosphate + H+ | cytosol | 2.7.1.52 | WP_000091249.1 or SA39_RS15575 | -
Mannose-1-Phosphate Guanylyltransferase (GDP) | GDP + H+ + D-Mannose 1-phosphate => GDP-alpha-D-mannose(2-) + phosphate | cytosol | 2.7.7.22 | (SA39_RS10020 or SA39_RS10135) or (SA39_RS10020 or SA39_RS10135) | -
GDP-D-Mannose Dehydratase | GDP-alpha-D-mannose(2-) => GDP-4-dehydro-6-deoxy-alpha-D-mannose(2-) + H2O | cytosol | 4.2.1.47 | SA39_RS09990 or WP_000048160.1 | -
GDP-L-Fucose Synthase | GDP-4-dehydro-6-deoxy-alpha-D-mannose(2-) + H+ + NADPH => GDP-L-fucose(2-) + NADP+ | cytosol | 1.1.1.271 | SA39_RS09995 | -
Alpha-galactosidase (EC 3.2.1.22) | H2O + mannotriose (beta-1,4) <=> D-Galactose + Melibiose | cytosol | 3.2.1.22 | SA39_RS08710 | -
mannitol:NAD+ 1-oxidoreductase | D-Mannitol + NAD+ <=> H+ + D-Mannose + NADH | cytosol | - | WP_000965537.1 | -
Hexokinase (D-Mannose:ATP) | ATP + D-Mannose => ADP + H+ + D-Mannose 6-phosphate | cytosol | 2.7.1.1, 2.7.1.7 | - | -
Phosphomannomutase | D-Mannose 1-phosphate <=> D-Mannose 6-phosphate | cytosol | 5.4.2.8 | WP_001103634.1 or SA39_RS10140 or SA39_RS10025 | -
L-rhamnose isomerase | L-Rhamnose <=> L-Rhamnulose | cytosol | 5.3.1.14 | (SA39_RS12810 or WP_000211462.1) or (SA39_RS12810 or WP_000211462.1) | -
rhamnulokinase | ATP + L-Rhamnulose => ADP + H+ + L-Rhamnulose 1-phosphate | cytosol | 2.7.1.5 | WP_000143953.1 or SA39_RS12805 | -
D-Sorbitol Dehydrogenase (D-Fructose Producing) | NAD+ + D-glucitol => D-Fructose + H+ + NADH | cytosol | 1.1.1.14, 1.1.1.15 | - | -
salicylaldehyde:NAD+ oxidoreductase | H2O + NAD+ + Salicylaldehyde <=> 2 H+ + NADH + Salicylic acid, o-Hydroxybenzoic acid | cytosol | - | SA39_RS22315 or WP_000799940.1 or WP_001289141.1 | -

Genes: WP_042845063.1, WP_000350272.1, WP_000844730.1, SA39_RS24805, WP_042845540.1, SA39_RS15840, SA39_RS21435, WP_000127031.1, WP_000830109.1, SA39_RS12610, WP_000136808.1, SA39_RS07875, SA39_RS20635, SA39_RS12505, SA39_RS00920, WP_051138908.1, SA39_RS08360, WP_042845191.1, SA39_RS08375, SA39_RS09435, WP_000091249.1, SA39_RS15575, SA39_RS09995, SA39_RS09990, WP_000048160.1, SA39_RS12705, WP_001219283.1, SA39_RS04830, WP_031602417.1, SA39_RS17350, SA39_RS10020, SA39_RS10135, SA39_RS17620, SA39_RS12685, WP_001170625.1, SA39_RS08710, WP_000965537.1, WP_001103634.1, SA39_RS10140, SA39_RS10025, SA39_RS12810, WP_000211462.1, WP_000143953.1, SA39_RS12805, WP_001179685.1, SA39_RS12815, SA39_RS14650, SA39_RS22315, WP_000799940.1, WP_001289141.1, SA39_RS01080, WP_000706487.1, SA39_RS08450, WP_000706369.1, SA39_RS03200, WP_042844583.1, WP_000790027.1, SA39_RS12160

Subsystem: Fructose and mannose metabolism